A KEGG organism pathway
Organism: Isoptericola halotolerans (Prokaryotes > Bacteria > Actinomycetota > Isoptericola)
Projected from a reference pathway through KEGG orthologs, so not all of it need apply to this organism.
Only part of this genome's gene assignments is listed here.

Reaction sequence 1
1. Octanoyl-[acp] => [Lipoyl-carrier protein E2]-N6-octanoyl-L-lysine. Octanoyl-[acp] + Lipoyl-carrier protein E2 <=> [Lipoyl-carrier protein E2]-N6-octanoyl-L-lysine + Acyl-carrier protein (R12427, EC 2.3.1.181). Catalysed by lipoyl(octanoyl) transferase: lipB (UQW22_13240).
2. [Lipoyl-carrier protein E2]-N6-octanoyl-L-lysine => Enzyme N6-(dihydrolipoyl)lysine. [Lipoyl-carrier protein E2]-N6-octanoyl-L-lysine + [Fe-S] cluster scaffold protein carrying a [4Fe-4S]2+ cluster + 2 S-Adenosyl-L-methionine + 2 Reduced [2Fe-2S] ferredoxin + 8 H+ <=> Enzyme N6-(dihydrolipoyl)lysine + [Fe-S] cluster scaffold protein + 2 Hydrogen sulfide + 4 Fe2+ + 2 L-Methionine + 2 5'-Deoxyadenosine + 2 Oxidized [2Fe-2S] ferredoxin (R12423, EC 2.8.1.8). Catalysed by lipoyl synthase: lipA (UQW22_13235).
3. From the substrate of step 1: Octanoyl-[acp] => [Glycine cleavage system H]-N6-octanoyl-L-lysine. Octanoyl-[acp] + Glycine cleavage system H <=> [Glycine cleavage system H]-N6-octanoyl-L-lysine + Acyl-carrier protein (R12428, EC 2.3.1.181). Catalysed by lipoyl(octanoyl) transferase: lipB.
4. [Glycine cleavage system H]-N6-octanoyl-L-lysine => Dihydrolipoylprotein. [Glycine cleavage system H]-N6-octanoyl-L-lysine + [Fe-S] cluster scaffold protein carrying a [4Fe-4S]2+ cluster + 2 S-Adenosyl-L-methionine + 2 Reduced [2Fe-2S] ferredoxin + 8 H+ <=> Dihydrolipoylprotein + [Fe-S] cluster scaffold protein + 2 Hydrogen sulfide + 4 Fe2+ + 2 L-Methionine + 2 5'-Deoxyadenosine + 2 Oxidized [2Fe-2S] ferredoxin (R12424, EC 2.8.1.8). Catalysed by lipoyl synthase: lipA.

Reaction sequence 2 (genes listed for only part of it)
1. L-Valine <=> 3-Methyl-2-oxobutanoic acid. Reaction R01214.
2. 3-Methyl-2-oxobutanoic acid => 2-Dehydropantoate. 5,10-Methylenetetrahydrofolate + 3-Methyl-2-oxobutanoic acid + H2O <=> Tetrahydrofolate + 2-Dehydropantoate (R01226, EC 2.1.2.11). Catalysed by 3-methyl-2-oxobutanoate hydroxymethyltransferase: panB (UQW22_13130).
3. 2-Dehydropantoate => (R)-Pantoate. Reaction R02472.
4. New starting compound: L-Aspartate => beta-Alanine. L-Aspartate <=> beta-Alanine + CO2 (R00489, EC 4.1.1.11). Catalysed by aspartate 1-decarboxylase: panD (UQW22_08725).
5. (R)-Pantoate + beta-Alanine => Pantothenate. ATP + (R)-Pantoate + beta-Alanine <=> AMP + Diphosphate + Pantothenate (R02473, EC 6.3.2.1). Catalysed by pantoate--beta-alanine ligase: panC (UQW22_08720).

Reaction sequence 3 (genes listed for only part of it)
1. Pantothenate => D-4'-Phosphopantothenate. ATP + Pantothenate <=> ADP + D-4'-Phosphopantothenate (R03018, EC 2.7.1.33). Catalysed by type I pantothenate kinase: coaA (UQW22_00725).
2. D-4'-Phosphopantothenate => (R)-4'-Phosphopantothenoyl-L-cysteine. Reaction R04230 or R04231.
3. (R)-4'-Phosphopantothenoyl-L-cysteine => Pantetheine 4'-phosphate. Reaction R03269.
4. Pantetheine 4'-phosphate => Dephospho-CoA. ATP + Pantetheine 4'-phosphate <=> Diphosphate + Dephospho-CoA (R03035, EC 2.7.7.3). Catalysed by pantetheine-phosphate adenylyltransferase: coaD (UQW22_12170).
5. Dephospho-CoA => CoA. ATP + Dephospho-CoA <=> ADP + CoA (R00130, EC 2.7.1.24). Catalysed by dephospho-CoA kinase: coaE (UQW22_15245).

Reaction sequence 4 (genes listed for only part of it)
1. IMP => N6-(1,2-Dicarboxyethyl)-AMP. Reaction R01135.
2. N6-(1,2-Dicarboxyethyl)-AMP => AMP. N6-(1,2-Dicarboxyethyl)-AMP <=> Fumarate + AMP (R01083, EC 4.3.2.2). Catalysed by adenylosuccinate lyase: purB (UQW22_03595).
3. AMP => ADP. Reaction R00127 or R00333.
4. ADP => ATP. ATP + NDP <=> ADP + Nucleoside triphosphate (R00331, EC 2.7.4.6). Catalysed by nucleoside-diphosphate kinase: ndk (UQW22_16940).

Reaction sequence 5 (genes listed for only part of it)
1. L-Glutamyl-tRNA(Glu) => (S)-4-Amino-5-oxopentanoate. Reaction R04109.
2. (S)-4-Amino-5-oxopentanoate => 5-Aminolevulinate. 5-Aminolevulinate <=> (S)-4-Amino-5-oxopentanoate (R02272, EC 5.4.3.8). Catalysed by glutamate-1-semialdehyde 2,1-aminomutase: hemL (UQW22_07100).
3. 5-Aminolevulinate => Porphobilinogen. 2 5-Aminolevulinate <=> Porphobilinogen + 2 H2O (R00036, EC 4.2.1.24). Catalysed by porphobilinogen synthase: hemB (UQW22_07105).
4. Porphobilinogen => Hydroxymethylbilane. 4 Porphobilinogen + H2O <=> Hydroxymethylbilane + 4 Ammonia (R00084, EC 2.5.1.61). Catalysed by hydroxymethylbilane synthase: hemC (UQW22_07115).
5. Hydroxymethylbilane => Uroporphyrinogen III. Reaction R03165.
6. Uroporphyrinogen III => Precorrin 2. 2 S-Adenosyl-L-methionine + Uroporphyrinogen III <=> 2 S-Adenosyl-L-homocysteine + Precorrin 2 (R03194, EC 2.1.1.107). Catalysed by uroporphyrin-III C-methyltransferase / precorrin-2 dehydrogenase / sirohydrochlorin ferrochelatase: cobA (UQW22_00355); uroporphyrin-III C-methyltransferase: cobA (UQW22_11405).
7. Precorrin 2 => Sirohydrochlorin. Precorrin 2 + NAD+ <=> Sirohydrochlorin + NADH + H+ (R03947, EC 1.3.1.76). Catalysed by uroporphyrin-III C-methyltransferase / precorrin-2 dehydrogenase / sirohydrochlorin ferrochelatase: cobA.
8. Sirohydrochlorin => Siroheme. Siroheme + 2 H+ <=> Fe2+ + Sirohydrochlorin (R02864, EC 4.99.1.4). Catalysed by uroporphyrin-III C-methyltransferase / precorrin-2 dehydrogenase / sirohydrochlorin ferrochelatase: cobA.

Reaction sequence 6 (genes listed for only part of it)
1. L-Glutamate => L-Glutamyl-tRNA(Glu). tRNA(Glu) + L-Glutamate + ATP <=> L-Glutamyl-tRNA(Glu) + Diphosphate + AMP (R05578, EC 6.1.1.17). Catalysed by glutamyl-tRNA synthetase: gltX (UQW22_11840).
2. L-Glutamyl-tRNA(Glu) => (S)-4-Amino-5-oxopentanoate. Reaction R04109.
3. (S)-4-Amino-5-oxopentanoate => 5-Aminolevulinate. Reaction R02272 (hemL), as in step 2 of reaction sequence 5.
4. 5-Aminolevulinate => Porphobilinogen. Reaction R00036 (hemB), as in step 3 of reaction sequence 5.
5. Porphobilinogen => Hydroxymethylbilane. Reaction R00084 (hemC), as in step 4 of reaction sequence 5.
6. Hydroxymethylbilane => Uroporphyrinogen III. Reaction R03165.
7. Uroporphyrinogen III => Coproporphyrinogen III. Uroporphyrinogen III <=> Coproporphyrinogen III + 4 CO2 (R03197, EC 4.1.1.37). Catalysed by uroporphyrinogen decarboxylase: hemE (UQW22_07135).
8. Coproporphyrinogen III => Protoporphyrinogen IX. Reaction R03220 or R06895.
9. Protoporphyrinogen IX => Protoporphyrin. Reaction R03222 or R09489 or R12605.
10. Protoporphyrin => Heme. Reaction R00310.

Reaction sequence 7 (genes listed for only part of it)
1. 5-Amino-6-(1-D-ribitylamino)uracil => 5-Amino-5-(4-hydroxybenzyl)-6-(D-ribitylimino)-5,6-dihydrouracil. Reaction R12161.
2. 5-Amino-5-(4-hydroxybenzyl)-6-(D-ribitylimino)-5,6-dihydrouracil => 7,8-Didemethyl-8-hydroxy-5-deazariboflavin. Reaction R12162.
3. New starting compound: (2S)-2-Phospholactate => (2S)-Lactyl-2-diphospho-5'-guanosine. (2S)-2-Phospholactate + GTP <=> (2S)-Lactyl-2-diphospho-5'-guanosine + Diphosphate (R09397, EC 2.7.7.68). Catalysed by 2-phospho-L-lactate/phosphoenolpyruvate guanylyltransferase: cofC (UQW22_08570).
4. (2S)-Lactyl-2-diphospho-5'-guanosine + 7,8-Didemethyl-8-hydroxy-5-deazariboflavin => Coenzyme F420-0. 7,8-Didemethyl-8-hydroxy-5-deazariboflavin + (2S)-Lactyl-2-diphospho-5'-guanosine <=> Coenzyme F420-0 + GMP (R09398, EC 2.7.8.28). Catalysed by LPPG:FO 2-phospho-L-lactate transferase: cofD (UQW22_08575).
5. Coenzyme F420-0 => Coenzyme F420-1. Coenzyme F420-0 + GTP + L-Glutamate <=> Coenzyme F420-1 + GDP + Orthophosphate (R09399, EC 6.3.2.31). Catalysed by coenzyme F420-0:L-glutamate ligase / coenzyme F420-1:gamma-L-glutamate ligase: cofE (UQW22_17230).
6. Coenzyme F420-1 => Coenzyme F420. Coenzyme F420-1 + GTP + L-Glutamate <=> Coenzyme F420 + GDP + Orthophosphate (R09400, EC 6.3.2.34). Catalysed by coenzyme F420-0:L-glutamate ligase / coenzyme F420-1:gamma-L-glutamate ligase: cofE.

Reaction sequence 8 (genes listed for only part of it)
1. UMP <=> UDP. ATP + UMP <=> ADP + UDP (R00158, EC 2.7.4.22). Catalysed by uridylate kinase: pyrH (UQW22_16820).
2. UDP <=> UTP. ATP + UDP <=> ADP + UTP (R00156, EC 2.7.4.6). Catalysed by nucleoside-diphosphate kinase: ndk.
3. UTP => CTP. Reaction R00571 or R00573.
4. CTP <=> CDP. ATP + CDP <=> ADP + CTP (R00570, EC 2.7.4.6). Catalysed by nucleoside-diphosphate kinase: ndk.

Reaction sequence 9 (genes listed for only part of it)
1. L-Aspartate => Iminoaspartate. Reaction R00481 or R07410 or R07407.
2. Iminoaspartate => Quinolinate. Quinolinate + 2 H2O + Orthophosphate <=> Iminoaspartate + Glycerone phosphate (R04292, EC 2.5.1.72). Catalysed by quinolinate synthase: nadA (UQW22_13360).
3. Quinolinate => Nicotinate D-ribonucleotide. Nicotinate D-ribonucleotide + Diphosphate + CO2 <=> Quinolinate + 5-Phospho-alpha-D-ribose 1-diphosphate (R03348, EC 2.4.2.19). Catalysed by nicotinate-nucleotide pyrophosphorylase (carboxylating): nadC (UQW22_08735).
4. Nicotinate D-ribonucleotide => Deamino-NAD+. ATP + Nicotinate D-ribonucleotide <=> Diphosphate + Deamino-NAD+ (R03005, EC 2.7.7.18). Catalysed by nicotinate-nucleotide adenylyltransferase: nadD (UQW22_12330).
5. Deamino-NAD+ => NAD+. Reaction R00189 or R00257.

Further reactions
Isochorismate => 2-Succinyl-5-enolpyruvyl-6-hydroxy-3-cyclohexene-1-carboxylate. Isochorismate + 2-Oxoglutarate <=> 2-Succinyl-5-enolpyruvyl-6-hydroxy-3-cyclohexene-1-carboxylate + CO2 (R08165, EC 2.2.1.9). Catalysed by 2-succinyl-5-enolpyruvyl-6-hydroxy-3-cyclohexene-1-carboxylate synthase: menD (UQW22_01395).
2-Succinylbenzoate => 2-Succinylbenzoyl-CoA. ATP + 2-Succinylbenzoate + CoA <=> AMP + Diphosphate + 2-Succinylbenzoyl-CoA (R04030, EC 6.2.1.26). Catalysed by o-succinylbenzoate---CoA ligase: UQW22_01425.
2-Succinylbenzoyl-CoA => 1,4-Dihydroxy-2-naphthoyl-CoA. 2-Succinylbenzoyl-CoA <=> 1,4-Dihydroxy-2-naphthoyl-CoA + H2O (R07263, EC 4.1.3.36). Catalysed by naphthoate synthase: UQW22_01415.
3-Ketoglutaryl-[acp] methyl ester => 3-Hydroxyglutaryl-[acp] methyl ester. 3-Ketoglutaryl-[acp] methyl ester + NADPH + H+ <=> 3-Hydroxyglutaryl-[acp] methyl ester + NADP+ (R10116, EC 1.1.1.100). Catalysed by 3-oxoacyl-[acyl-carrier protein] reductase: fabG (UQW22_15710).
3-Ketopimeloyl-[acp] methyl ester => 3-Hydroxypimeloyl-[acp] methyl ester. 3-Ketopimeloyl-[acp] methyl ester + NADPH + H+ <=> 3-Hydroxypimeloyl-[acp] methyl ester + NADP+ (R10120, EC 1.1.1.100). Catalysed by 3-oxoacyl-[acyl-carrier protein] reductase: fabG.
GTP => 2,5-Diamino-6-(5-phospho-D-ribosylamino)pyrimidin-4(3H)-one. GTP + 4 H2O <=> Formate + 2,5-Diamino-6-(5-phospho-D-ribosylamino)pyrimidin-4(3H)-one + 2 Orthophosphate (R00425, EC 3.5.4.25). Catalysed by 3,4-dihydroxy 2-butanone 4-phosphate synthase / GTP cyclohydrolase II: UQW22_15080.
2,5-Diamino-6-(5-phospho-D-ribosylamino)pyrimidin-4(3H)-one => 5-Amino-6-(5'-phosphoribosylamino)uracil. 2,5-Diamino-6-(5-phospho-D-ribosylamino)pyrimidin-4(3H)-one + H2O <=> 5-Amino-6-(5'-phosphoribosylamino)uracil + Ammonia (R03459, EC 3.5.4.26). Catalysed by diaminohydroxyphosphoribosylaminopyrimidine deaminase / 5-amino-6-(5-phosphoribosylamino)uracil reductase: ribD (UQW22_15090).
5-Amino-6-(5'-phosphoribosylamino)uracil => 5-Amino-6-(5'-phospho-D-ribitylamino)uracil. 5-Amino-6-(5'-phospho-D-ribitylamino)uracil + NADP+ <=> 5-Amino-6-(5'-phosphoribosylamino)uracil + NADPH + H+ (R03458, EC 1.1.1.193). Catalysed by diaminohydroxyphosphoribosylaminopyrimidine deaminase / 5-amino-6-(5-phosphoribosylamino)uracil reductase: ribD.
D-Ribulose 5-phosphate => L-3,4-Dihydroxybutan-2-one 4-phosphate. D-Ribulose 5-phosphate <=> L-3,4-Dihydroxybutan-2-one 4-phosphate + Formate (R07281, EC 4.1.99.12). Catalysed by 3,4-dihydroxy 2-butanone 4-phosphate synthase / GTP cyclohydrolase II: UQW22_15080.
5-Amino-6-(1-D-ribitylamino)uracil + L-3,4-Dihydroxybutan-2-one 4-phosphate => 6,7-Dimethyl-8-(D-ribityl)lumazine. 5-Amino-6-(1-D-ribitylamino)uracil + L-3,4-Dihydroxybutan-2-one 4-phosphate <=> 6,7-Dimethyl-8-(D-ribityl)lumazine + 2 H2O + Orthophosphate (R04457, EC 2.5.1.78). Catalysed by 6,7-dimethyl-8-ribityllumazine synthase: ribH (UQW22_15075).
Aminoimidazole ribotide => 4-Amino-2-methyl-5-(phosphooxymethyl)pyrimidine. Aminoimidazole ribotide + S-Adenosyl-L-methionine <=> 4-Amino-2-methyl-5-(phosphooxymethyl)pyrimidine + 5'-Deoxyadenosine + L-Methionine + Formate + CO (R03472, EC 4.1.99.17). Catalysed by phosphomethylpyrimidine synthase: thiC (UQW22_01105).
4-Amino-5-hydroxymethyl-2-methylpyrimidine diphosphate + 2-(2-Carboxy-4-methylthiazol-5-yl)ethyl phosphate => Thiamin monophosphate. 4-Amino-5-hydroxymethyl-2-methylpyrimidine diphosphate + 2-(2-Carboxy-4-methylthiazol-5-yl)ethyl phosphate <=> Thiamin monophosphate + Diphosphate + CO2 (R10712, EC 2.5.1.3). Catalysed by thiamine-phosphate pyrophosphorylase: thiE (UQW22_00415).
Glycine => Iminoglycine. Glycine + Oxygen <=> Iminoglycine + Hydrogen peroxide (R07463, EC 1.4.3.19). Catalysed by glycine oxidase: thiO (UQW22_00425).
D-Fructose 6-phosphate => D-Mannose 6-phosphate. D-Mannose 6-phosphate <=> D-Fructose 6-phosphate (R00772, EC 5.3.1.8). Catalysed by mannose-6-phosphate isomerase: manA (UQW22_10620).
6-(Hydroxymethyl)-7,8-dihydropterin => Dihydropteroate. 6-(Hydroxymethyl)-7,8-dihydropterin + 4-Aminobenzoate <=> Dihydropteroate + H2O (R03066, EC 2.5.1.15). Catalysed by dihydropteroate synthase: folP (UQW22_08670).
6-Hydroxymethyl-7,8-dihydropterin diphosphate => Dihydropteroate. 6-Hydroxymethyl-7,8-dihydropterin diphosphate + 4-Aminobenzoate <=> Diphosphate + Dihydropteroate (R03067, EC 2.5.1.15). Catalysed by dihydropteroate synthase: folP.
2-Oxo-3-hydroxy-4-phosphobutanoate <=> O-Phospho-4-hydroxy-L-threonine. O-Phospho-4-hydroxy-L-threonine + 2-Oxoglutarate <=> 2-Oxo-3-hydroxy-4-phosphobutanoate + L-Glutamate (R05085, EC 2.6.1.52). Catalysed by phosphoserine aminotransferase: serC (UQW22_09125).
L-Glutamine => Carbamoyl phosphate. 2 ATP + L-Glutamine + HCO3- + H2O <=> 2 ADP + Orthophosphate + L-Glutamate + Carbamoyl phosphate (R00575, EC 6.3.5.5). Catalysed by carbamoyl-phosphate synthase large subunit: carB (UQW22_14415); carbamoyl-phosphate synthase small subunit: carA (UQW22_14410).
N-Carbamoyl-L-aspartate => (S)-Dihydroorotate. (S)-Dihydroorotate + H2O <=> N-Carbamoyl-L-aspartate (R01993, EC 3.5.2.3). Catalysed by dihydroorotase: UQW22_14400.
Orotate + 5-Phospho-alpha-D-ribose 1-diphosphate => Orotidine 5'-phosphate. Orotidine 5'-phosphate + Diphosphate <=> Orotate + 5-Phospho-alpha-D-ribose 1-diphosphate (R01870, EC 2.4.2.10). Catalysed by orotate phosphoribosyltransferase: pyrE (UQW22_03060).
Orotidine 5'-phosphate => UMP. Orotidine 5'-phosphate <=> UMP + CO2 (R00965, EC 4.1.1.23). Catalysed by orotidine-5'-phosphate decarboxylase: pyrF (UQW22_14420).
GTP => (8S)-3',8-Cyclo-7,8-dihydroguanosine 5'-triphosphate. GTP + S-Adenosyl-L-methionine + Reduced acceptor <=> (8S)-3',8-Cyclo-7,8-dihydroguanosine 5'-triphosphate + 5'-Deoxyadenosine + L-Methionine + Acceptor (R09394, EC 4.1.99.22). Catalysed by GTP 3',8-cyclase: moaA (UQW22_11350).
(8S)-3',8-Cyclo-7,8-dihydroguanosine 5'-triphosphate => Precursor Z. (8S)-3',8-Cyclo-7,8-dihydroguanosine 5'-triphosphate + H2O <=> Precursor Z + Diphosphate (R11372, EC 4.6.1.17). Catalysed by cyclic pyranopterin monophosphate synthase: moaC (UQW22_11475).
Tetrahydrofolate => 5,10-Methylenetetrahydrofolate. 5,10-Methylenetetrahydrofolate + Glycine + H2O <=> Tetrahydrofolate + L-Serine (R00945, EC 2.1.2.1). Catalysed by glycine hydroxymethyltransferase: glyA (UQW22_00090).
D-Ribose 5-phosphate + D-Glyceraldehyde 3-phosphate + L-Glutamine => Pyridoxal phosphate. D-Ribose 5-phosphate + D-Glyceraldehyde 3-phosphate + L-Glutamine <=> Pyridoxal phosphate + L-Glutamate + 3 H2O + Orthophosphate (R10089, EC 4.3.3.6). Catalysed by pyridoxal 5'-phosphate synthase pdxS subunit: pdxS (UQW22_14120); pyridoxal 5'-phosphate synthase pdxT subunit: pdxT (UQW22_14160).
Chorismate => 4-Amino-4-deoxychorismate. Chorismate + L-Glutamine <=> 4-Amino-4-deoxychorismate + L-Glutamate (R01716, EC 2.6.1.85). Catalysed by para-aminobenzoate synthetase component II: UQW22_05710; para-aminobenzoate synthetase component I: UQW22_13995.
GTP => 7,8-Dihydroneopterin 3'-triphosphate. GTP + H2O <=> 7,8-Dihydroneopterin 3'-triphosphate + Formate (R00424, EC 3.5.4.16). Catalysed by GTP cyclohydrolase IA: folE (UQW22_08665).
4-Methyl-5-(2-phosphooxyethyl)thiazole + 4-Amino-5-hydroxymethyl-2-methylpyrimidine diphosphate => Thiamin monophosphate. 4-Amino-5-hydroxymethyl-2-methylpyrimidine diphosphate + 4-Methyl-5-(2-phosphooxyethyl)thiazole <=> Diphosphate + Thiamin monophosphate (R03223, EC 2.5.1.3). Catalysed by thiamine-phosphate pyrophosphorylase: thiE.
Enzyme N6-(dihydrolipoyl)lysine <=> Enzyme N6-(lipoyl)lysine. Enzyme N6-(dihydrolipoyl)lysine + NAD+ <=> Enzyme N6-(lipoyl)lysine + NADH + H+ (R07618, EC 1.8.1.4). Catalysed by dihydrolipoyl dehydrogenase: lpdA (UQW22_11915).
L-Methionine => S-Adenosyl-L-methionine. Orthophosphate + Diphosphate + S-Adenosyl-L-methionine <=> ATP + L-Methionine + H2O (R00177, EC 2.5.1.6). Catalysed by S-adenosylmethionine synthetase: metK (UQW22_14445).

This pathway is Biosynthesis of cofactors - Isoptericola halotolerans.
KEGG pathway iha01240
Class: Pathway map

Modules complete in this genome
Adenine ribonucleotide biosynthesis, IMP => ADP,ATP (M00049)
Pantothenate biosynthesis, valine/L-aspartate => pantothenate (M00119)
Coenzyme A biosynthesis, pantothenate => CoA (M00120)
Lipoic acid biosynthesis, plants and bacteria, octanoyl-ACP => dihydrolipoyl-E2/H (M00881)
Pyridoxal phosphate biosynthesis, R5P + glyceraldehyde-3P + glutamine => pyridoxal-P (M00916)
